One subsystem of Model Exported from COBRA Toolbox (ckitti/igem18.edinburghog), a genome-scale metabolic model of Escherichia coli str. K-12 substr. MG1655: 13 reactions and 25 genes.

reaction | equation | compartment | EC | gene rule | PMID
Alanyl aminopeptidase (cys-gly) | Cys Gly + H2O => L-Cysteine + Glycine | cytoplasm | 3.4.11.1, 3.4.11.2, 3.4.11.23 | gcvT [b2905] or gudP [b2789] or lysS [b2890] or rhaB [b3904] | -
Cysteine Desulfhydrase | L-Cysteine + H2O => Hydrogen sulfide + Ammonium + Pyruvate | cytoplasm | 4.4.1.1, 4.4.1.28, 4.4.1.8 | cycA [b4208] or gss [b2988] | -
Cysteine synthase | O-Acetyl-L-serine + Hydrogen sulfide => Acetate + L-Cysteine + H+ | cytoplasm | 2.5.1.47, 2.5.1.65 | puuE [b1302] or pspE [b1308] | -
D-cysteine desulfhydrase | D-Cysteine + H2O => Hydrogen sulfide + Ammonium + Pyruvate | cytoplasm | 4.4.1.15 | leuB [b0073] | -
L-cysteine sulfinic acid desulfurase | 3-Sulfino-L-alanine + 2 H+ => L-Alanine + Sulfur dioxide | cytoplasm | 4.1.1.12, 4.4.1.1 | ompG [b1319] | -
3-mercaptopyruvate sulfurtransferase | Hydrogen cyanide + Mercaptopyruvate => H+ + Pyruvate + Thiocyanate | cytoplasm | 2.8.1.2 | pdxK [b2418] | -
Sulfate adenyltransferase | ATP + GTP + H2O + Sulfate => Adenosine 5'-phosphosulfate + GDP + Phosphate + Diphosphate | cytoplasm | 2.7.7.4 | torZ [b1872] and sufB [b1683] | -
Adenylyl-sulfate kinase | Adenosine 5'-phosphosulfate + ATP => ADP + H+ + 3'-Phosphoadenylyl sulfate | cytoplasm | 2.7.1.25 | tesA [b0494] | -
Phosphoadenylyl-sulfate reductase (thioredoxin) | 3'-Phosphoadenylyl sulfate + Reduced thioredoxin => 2 H+ + Adenosine 3',5'-bisphosphate + Sulfite + Oxidized thioredoxin | cytoplasm | 1.8.4.8 | (wecF [b4481] and maa [b0459]) or (wecF [b4481] and amtB [b0451]) | -
3',5'-bisphosphate nucleotidase | H2O + Adenosine 3',5'-bisphosphate => AMP + Phosphate | cytoplasm | 3.1.3.7, 3.1.3.97 | sucB [b0727] | -
Sulfite reductase (NADPH2) | 5 H+ + 3 NADPH + Sulfite => 3 H2O + Hydrogen sulfide + 3 NADP+ | cytoplasm | 1.8.1.2 | sodA [b3908] and entC [b0593] | -
Phosphoadenylyl-sulfate reductase (glutaredoxin) | Glutaredoxin (reduced) + 3'-Phosphoadenylyl sulfate => Glutaredoxin (oxidized) + 2 H+ + Adenosine 3',5'-bisphosphate + Sulfite | cytoplasm | 1.8.4.8 | (wecF [b4481] and tyrP [b1907]) or (wecF [b4481] and galT [b0758]) or (wecF [b4481] and pflC [b3952]) or (wecF [b4481] and kdgK [b3526]) | -
Serine O-acetyltransferase | Acetyl-CoA + L-Serine <=> O-Acetyl-L-serine + CoA | cytoplasm | 2.3.1.30 | selA [b3591] | -

Subsystem: Cysteine Metabolism